output-no-genes (NIB-SI/skm-pss-adapters): Reactions with no subsystem (part 2 of 3)
Organism: an organism or community that the file does not name
427 reactions.

- VPg + GER3[AT5G20630] => GER3|VPg in the cytoplasm. rx00675, no gene assigned. To gain insights about the interaction between potyviral NIa and the host cell during infection, we constructed Tobacco etch virus (TEV, genus Potyvirus) infectious clones in which the VPg or the NIaPro domains of NIa were tagged with the affinity polypeptide Twin-Strep-tag and identified the host proteins targeted by the viral proteins by affinity purification followed by mass spectrometry analysis (AP-MS).
- GRX480[AT1G28480] (s_GRX480_nuc_p) => GRX480[AT1G28480] (s_GRX480_nuc_pa) in the nucleus. rx00164, no gene assigned.
- WAK1[AT1G21250,AT1G21270] (s_WAK1_cyt_p) => WAK1[AT1G21250,AT1G21270] (s_WAK1_cyt_pa) in the cytoplasm. rx00165, no gene assigned.
- BA-CoA => BA in the peroxisome. rx00536, no gene assigned. AtDHNAT2 also displayed activity towards benzoyl-CoA, although the measured value was approximately an order of magnitude lower than that obtained with DHNA-CoA as the substrate.
- WAK1[AT1G21250,AT1G21270] (s_WAK1_cyt_p) => WAK1[AT1G21250,AT1G21270] (s_WAK1_cyt_pa) in the cytoplasm. rx00166, no gene assigned.
- bZIP21[AT1G08320] (s_bZIP21_nuc_p) => bZIP21[AT1G08320] (s_bZIP21_nuc_pa) in the nucleus. rx00478, no gene assigned.
- CDPK[AT1G35670,AT2G17290,AT3G10660,AT4G09570,AT4G35310,AT5G04870,SOTUB12G031760.1.1] (s_CDPK_cyt_p) => CDPK[AT1G35670,AT2G17290,AT3G10660,AT4G09570,AT4G35310,AT5G04870,SOTUB12G031760.1.1] (s_CDPK_cyt_pa) in the cytoplasm. rx00169, no gene assigned.
- CRT[AT1G08450,AT1G09210,AT1G56340] (s_CRT_cyt_p) => CRT[AT1G08450,AT1G09210,AT1G56340] (s_CRT_cyt_pa) in the cytoplasm. rx00170, no gene assigned.
- Ca2+ + CRT[AT1G08450,AT1G09210,AT1G56340] => CRT|Ca2+ in the cytoplasm. rx00194, no gene assigned.
- HC-Pro + CRT[AT1G08450,AT1G09210,AT1G56340] => CRT|HC-Pro in the cytoplasm. rx00215, no gene assigned.
- PTP1a[SOTUB06G024510.1.1] (s_PTP1a_cyt_p) => PTP1a[SOTUB06G024510.1.1] (s_PTP1a_cyt_pa) in the cytoplasm. rx00713, no gene assigned. PMID 36519513. StPTP1a functions as a phosphatase and StMKK1 increases the enzymatic activity of StPTP1a by phosphorylation of the protein at Ser-99, Tyr-223 and Thr-290.
- MPK4[AT4G01370] (s_MPK4_cyt_p) => MPK4[AT4G01370] (s_MPK4_cyt_pa) in the cytoplasm. rx00714, no gene assigned. MKK1 and MKK2 are both involved in the enhancement of MPK4 activity by elicitor treatment | Arabidopsis MPK4 is activated under a variety of biotic and abiotic stress conditions, probably through the MEKK1, MKK1/MKK2 and MPK4 kinase cascade.
- Stomatal closure (s_Stomatalclosure_cyt_pr) => Stomatal closure (s_Stomatalclosure_cyt_pra) in the cytoplasm. rx00599, no gene assigned. PMID 12468729. drought causes stomata closure which causes CO2 deficiency as photosynthesis is using it
- CML[AT1G66410,AT3G01830,AT4G20780,SOTUB02G034770.1.1] + Ca2+ => CML|Ca2+ in the cytoplasm. rx00173, no gene assigned.
- RBOH[AT1G09090,AT1G19230,AT1G64060,AT3G45810,AT4G11230,AT4G25090,AT5G07390,AT5G47910,AT5G51060,AT5G60010,SOTUB06G025550.1.1,SOTUB06G025580.1.1,SOTUB08G028720.1.1] (s_RBOH_ap_p) => RBOH[AT1G09090,AT1G19230,AT1G64060,AT3G45810,AT4G11230,AT4G25090,AT5G07390,AT5G47910,AT5G51060,AT5G60010,SOTUB06G025550.1.1,SOTUB06G025580.1.1,SOTUB08G028720.1.1] (s_RBOH_ap_pa) in the apoplast. rx00174, no gene assigned.
- CO2-deficiency (s_CO2deficiency_chl_pr) => CO2-deficiency (s_CO2deficiency_chl_pra) in the chloroplast. rx00600, no gene assigned. PMID 28922708. drought causes stomata closure which causes CO2 deficiency as photosynthesis is using it
- OSCA1.3[AT1G11960] (s_OSCA13_cyt_p) => OSCA1.3[AT1G11960] (s_OSCA13_cyt_pa) in the cytoplasm. rx00601, no gene assigned. PMID 32846426. The calcium-permeable channel OSCA1.3 regulates plant stomatal immunity
- WRKY17[AT2G24570] + OBE1[AT3G07780] => OBE1|WRKY17 in the cytoplasm. rx00229, no gene assigned.
- EIN3(like)[AT2G27050,AT3G20770] (s_EIN3like_nuc_p) => EIN3(like)[AT2G27050,AT3G20770] (s_EIN3like_nuc_pa) in the nucleus. rx00015, no gene assigned.
- VPg + MTI20.11[AT5G57860] => MTI20.11|VPg in the cytoplasm. rx00672, no gene assigned. To gain insights about the interaction between potyviral NIa and the host cell during infection, we constructed Tobacco etch virus (TEV, genus Potyvirus) infectious clones in which the VPg or the NIaPro domains of NIa were tagged with the affinity polypeptide Twin-Strep-tag and identified the host proteins targeted by the viral proteins by affinity purification followed by mass spectrometry analysis (AP-MS).
- LOX[AT1G17420,AT1G55020,AT1G67560,AT1G72520,AT3G22400,AT3G45140,SOTUB03G034620.1.1] (s_LOX_cyt_p) => LOX[AT1G17420,AT1G55020,AT1G67560,AT1G72520,AT3G22400,AT3G45140,SOTUB03G034620.1.1] (s_LOX_cyt_pa) in the cytoplasm. rx00027, no gene assigned.
- TRX-H[AT1G45145,AT5G42980] (s_TRXH_cyt_p) => TRX-H[AT1G45145,AT5G42980] (s_TRXH_cyt_pa) in the cytoplasm. rx00095, no gene assigned.
- InsP4 => InsP5 in the cytoplasm. rx00723, no gene assigned. via coordinated activities of myo-INOSITOL KINASE (MIK) and INOSITOL-TETRAKISPHOSPHATE 5,6-KINASES (ITPKs), InsP is sequentially phosphorylated to generate InsP5
- InsP5 => InsP6 in the cytoplasm. rx00724, no gene assigned. In Arabidopsis thaliana, a single gene-encoding INOSITOL PENTAKISPHOSPHATE 2-KINASE (IPK1) catalyzes the synthesis of InsP6 from InsP5
- InsP6 => InsP7 in the cytoplasm. rx00725, no gene assigned. InsP6 is pyrophosphorylated in vitro and in planta by ITPK1/2 to generate InsP7
- InsP7 => InsP8 in the cytoplasm. rx00728, no gene assigned. InsP7 is further pyrophosphorylated by VIH1/2 to produce InsP8
- VPg + GAPC2[AT1G13440] => GAPC2|VPg in the cytoplasm. rx00667, no gene assigned. To gain insights about the interaction between potyviral NIa and the host cell during infection, we constructed Tobacco etch virus (TEV, genus Potyvirus) infectious clones in which the VPg or the NIaPro domains of NIa were tagged with the affinity polypeptide Twin-Strep-tag and identified the host proteins targeted by the viral proteins by affinity purification followed by mass spectrometry analysis (AP-MS).
- MAPKKK8[AT4G08500] (s_MAPKKK8_cyt_p) => MAPKKK8[AT4G08500] (s_MAPKKK8_cyt_pa) in the cytoplasm. rx00604, no gene assigned. PMID 27135498.
- ERF6[AT4G17490] (s_ERF6_nuc_p) => ERF6[AT4G17490] (s_ERF6_nuc_pa) in the nucleus. rx00136, no gene assigned.
- WRKY11[AT4G31550] + OBE1[AT3G07780] => OBE1|WRKY11 in the cytoplasm. rx00230, no gene assigned.
- OBE1[AT3G07780] + CO[AT5G15840,SOTUB02G033400.1.1] => CO|OBE1 in the cytoplasm. rx00231, no gene assigned.
- Geranylgeranyl-PP => Phytoene in the cytoplasm. rx00550, no gene assigned.
- Phytoene => all-trans-Phytofluene in the cytoplasm. rx00566, no gene assigned. Carotenoid biosynthesis
- all-trans-Phytofluene => all-trans-zeta-Carotene in the cytoplasm. rx00565, no gene assigned. Carotenoid biosynthesis
- all-trans-zeta-Carotene => all-trans-Neurosporene in the cytoplasm. rx00564, no gene assigned. Carotenoid biosynthesis
- all-trans-Neurosporene => Lycopene in the cytoplasm. rx00563, no gene assigned. Carotenoid biosynthesis
- Lycopene => γ-Carotene in the cytoplasm. rx00562, no gene assigned. Carotenoid biosynthesis
- γ-Carotene => β-Carotene in the cytoplasm. rx00561, no gene assigned. Carotenoid biosynthesis
- β-Carotene => 9-cis-β-carotene in the cytoplasm. rx00314, no gene assigned.
- 9-cis-β-carotene => 9-cis-10′-apo-β-carotenal in the cytoplasm. rx00315, no gene assigned.
- 9-cis-10′-apo-β-carotenal => CL in the cytoplasm. rx00316, no gene assigned.
- CL => CLA in the cytoplasm. rx00317, no gene assigned.
- CLA => MeCLA in the cytoplasm. rx00902, no gene assigned. Among 24 SABATH members in Arabidopsis, the gene product of At4g36470, which we named CLA methyltransferase (CLAMT), indeed efficiently catalyzed CLA methylation.
- CL => SL in the cytoplasm. rx00551, no gene assigned. CL is then transported into the cytosol where it is converted in SLs and SL-like compounds by MAX1 and likely other as yet unidentified enzymes.
- β-Carotene => β-Cryptoxanthin in the cytoplasm. rx00560, no gene assigned. Carotenoid biosynthesis
- β-Cryptoxanthin => Zeaxanthin in the cytoplasm. rx00559, no gene assigned. Carotenoid biosynthesis
- Zeaxanthin => Antheraxanthin in the cytoplasm. rx00558, no gene assigned. Carotenoid biosynthesis
- Antheraxanthin => Zeaxanthin in the cytoplasm. rx00556, no gene assigned. Carotenoid biosynthesis
- Antheraxanthin => Violaxanthin in the cytoplasm. rx00557, no gene assigned. Carotenoid biosynthesis
- Violaxanthin => Antheraxanthin in the cytoplasm. rx00555, no gene assigned. Carotenoid biosynthesis
- Violaxanthin => 9-cis-Violaxanthin in the cytoplasm. rx00549, no gene assigned. in another possible pathway an unknown isomerase catalyzes all-trans-violaxanthin to 9′-cis-violaxanthin directly
- 9-cis-Violaxanthin => Xanthoxin in the cytoplasm. rx00554, no gene assigned. Carotenoid biosynthesis
- Xanthoxin => Abscisic aldehyde in the cytoplasm. rx00553, no gene assigned. Carotenoid biosynthesis
- Abscisic aldehyde => ABA in the cytoplasm. rx00552, no gene assigned. Carotenoid biosynthesis
- ABA => 8′ OH-ABA in the cytoplasm. rx00751, no gene assigned. PMID 15064374, 15044947. CYP707A1 to A4, one of the cytochrome P450 family in Arabidopsis, as the enzyme responsible for catalysing ABA 8′-hydroxylation
- 8′ OH-ABA => Phaseic acid in the cytoplasm. rx00752, no gene assigned. 8'-hydroxy ABA cyclizes spontaneously (and/or enzymatically) to form PA
- Phaseic acid => DPA in the cytoplasm. rx00753, no gene assigned.
- WRKY33[AT2G38470] (s_WRKY33_nuc_p) => WRKY33[AT2G38470] (s_WRKY33_nuc_pa) in the nucleus. rx00138, no gene assigned.
- BSK[AT1G01740,AT1G50990,AT1G63500,AT2G17090,AT3G09240,AT3G54030,AT4G00710,AT4G35230,AT5G01060,AT5G41260,AT5G46570,AT5G59010] (s_BSK_cyt_p) => BSK[AT1G01740,AT1G50990,AT1G63500,AT2G17090,AT3G09240,AT3G54030,AT4G00710,AT4G35230,AT5G01060,AT5G41260,AT5G46570,AT5G59010] (s_BSK_cyt_pa) in the cytoplasm. rx00491, no gene assigned.
- BSU1[AT1G03445] (s_BSU1_cyt_p) => BSU1[AT1G03445] (s_BSU1_cyt_pa) in the cytoplasm. rx00492, no gene assigned.
- SNRK2[AT1G10940,AT1G78290,AT4G33950,SOTUB02G032470.1.1] + RAP2-6[AT1G43160] => RAP2-6|SNRK2 in the cytoplasm. rx00727, no gene assigned. PMID 32619295. SnRK2.6-MYC was present in RAP2.6-GFP immune-complex, and RAP2.6-GFP was also pulled down by SnRK2.6-MYC. Using Y2H and BiFC assays, SnRK2.6 was demonstrated to directly interact with RAP2.6.
- VPg + LHB1B1[AT2G34430] => LHB1B1|VPg in the cytoplasm. rx00669, no gene assigned. To gain insights about the interaction between potyviral NIa and the host cell during infection, we constructed Tobacco etch virus (TEV, genus Potyvirus) infectious clones in which the VPg or the NIaPro domains of NIa were tagged with the affinity polypeptide Twin-Strep-tag and identified the host proteins targeted by the viral proteins by affinity purification followed by mass spectrometry analysis (AP-MS).
- BZR2[AT1G19350] (s_BZR2_nuc_p) => BZR2[AT1G19350] (s_BZR2_nuc_pa) in the nucleus. rx00494, no gene assigned.
- AT3G17020[AT3G17020] + VPg => AT3G17020|VPg in the cytoplasm. rx00674, no gene assigned. To gain insights about the interaction between potyviral NIa and the host cell during infection, we constructed Tobacco etch virus (TEV, genus Potyvirus) infectious clones in which the VPg or the NIaPro domains of NIa were tagged with the affinity polypeptide Twin-Strep-tag and identified the host proteins targeted by the viral proteins by affinity purification followed by mass spectrometry analysis (AP-MS).
- ERF5[AT5G47230] (s_ERF5_cyt_p) => ERF5[AT5G47230] (s_ERF5_cyt_pa) in the cytoplasm. rx00142, no gene assigned.
- MVA => 5-phosphomevalonate in the cytoplasm. rx00431, no gene assigned. Recombinant MVK, mutated versions of MVK, and control proteins were reacted with MVA and ATP, then their enzymatic activity was analyzed using ultra-performance liquid chromatography (UPLC).
- ERF104[AT5G61600] (s_ERF104_cyt_p) => ERF104[AT5G61600] (s_ERF104_cyt_pa) in the cytoplasm. rx00144, no gene assigned.
- HEN1[AT4G20910] (s_HEN1_cyt_pa) => HEN1[AT4G20910] (s_HEN1_cyt_p) in the cytoplasm. rx00580, no gene assigned. Here, we demonstrated that recombinant Zucchini yellow mosaic virus (ZYMV) HC-Pro inhibited the methyltransferase activity of HEN1 in vitro
- SAMS[AT1G02500,AT2G36880,AT3G17390,AT4G01850] (s_SAMS_er_pa) => SAMS[AT1G02500,AT2G36880,AT3G17390,AT4G01850] (s_SAMS_er_p) in the endoplasmic reticulum. rx00197, no gene assigned. Collectively, our results suggest that, during potyvirus infection, HCPro acts together with other viral proteins to inhibit SAM synthesis, one of the most critical steps in the methionine cycle. [...] In potyvirus-infected cells, HCPro acts together with other viral proteins to locally inhibit SAMS and SAHH.
- SAHH[AT3G23810] (s_SAHH_er_pa) => SAHH[AT3G23810] (s_SAHH_er_p) in the endoplasmic reticulum. rx00198, no gene assigned. Collectively, our results suggest that, during potyvirus infection, HCPro acts together with other viral proteins to inhibit SAM synthesis, one of the most critical steps in the methionine cycle. [...] In potyvirus-infected cells, HCPro acts together with other viral proteins to locally inhibit SAMS and SAHH.
- SGT1[AT4G11260,AT4G23570] + RAR1[AT5G51700] + HSP90[AT2G04030,AT3G07770,AT4G24190,AT5G52640,AT5G56000,AT5G56010,AT5G56030] => HSP90|RAR1|SGT1 in the cytoplasm. rx00053, no gene assigned.
- MYC2[AT1G32640] (s_MYC2_nuc_pa) => MYC2[AT1G32640] (s_MYC2_nuc_p) in the nucleus. rx00432, no gene assigned. NPR1 suppresses JA-responsive genes by forming a repressor complex with MYC activators at G-box motifs, which prevents MYC2-mediated recruitment of Mediator [and shown to negate the transcriptional activator activity of MYC2].
- IAA-Ala => IAA in the cytoplasm. rx00434, no gene assigned. Several enzymes hydrolyse IAA–amino acid conjugates to free IAA: IAA–LEUCINE RESISTANT1 (ILR1; Bartel and Fink, 1995), ILR1 homologues, ILR1-LIKE1 (ILL1), ILL2 (Bartel and Fink, 1995; LeClere et al., 2002), IAA–ALANINE RESISTANT3 (IAR3), ILL3, and ILL5 (Davies et al., 1999).
- Trp => IPA in the cytoplasm. rx00413, no gene assigned. The first step is the removal of the amino group by the TAA family of aminotransferases to produce IPA.
- IPA => IAA in the cytoplasm. rx00414, no gene assigned. The second step is the oxidative decarboxylation of IPA catalyzed by the YUC family of flavin-containing monooxygenases to generate IAA, CO2 and water.
- BRI1[AT4G39400] + BAK1[AT4G33430] => BAK1|BRI1 in the cytoplasm. rx00529, no gene assigned. Direct binding of brassinolide (BL) [...] to the extracellular domain of BRI1 [...] enhances kinase activity and the affinity of BRI1 for BAK1, its proposed coreceptor
- Trp => IAOx in the cytoplasm. rx00415, no gene assigned. Trp is oxidized into indole-3-acetaloxime (IAOx) by the Cytochrome P450 CYP79B2/B3
- IAOx => IAOx N-oxide in the cytoplasm. rx00416, no gene assigned. IAOx is a substrate for another P450, CYP83B1, which is also called SUPERROOT2 (SUR2).
- IAN => IAA in the cytoplasm. rx00417, no gene assigned. Auxin biosynthesis from IAN might involve nitrilases (NIT 1-4)but that process is not well understood yet.
- MVK[AT5G27450] (s_MVK_cyt_p) => MVK[AT5G27450] (s_MVK_cyt_pa) in the cytoplasm. rx00435, no gene assigned. Recombinant MVK protein was incubated with the purified P2K1-KD and P2K1-1-KD and assayed for phosphorylation by radiolabeling with γ-[32 P]-ATP.
- SARD1[AT1G73805] + TCP8[AT1G58100] => SARD1|TCP8 in the nucleus. rx00437, no gene assigned. We also detected strong interactions between TCP8 and SAR deficient 1 (SARD1), WRKY family transcription factor 28 (WRKY28), NAC (NAM/ATAF1,ATAF2/CUC2) family transcription factor 019 (NAC019)
- TCP8[AT1G58100] + WRKY28[AT4G18170] => TCP8|WRKY28 in the nucleus. rx00438, no gene assigned. We also detected strong interactions between TCP8 and SAR deficient 1 (SARD1), WRKY family transcription factor 28 (WRKY28), NAC (NAM/ATAF1,ATAF2/CUC2) family transcription factor 019 (NAC019)
- BGLU18[AT1G52400] (s_BGLU18_cyt_p) => BGLU18[AT1G52400] (s_BGLU18_cyt_pa) in the cytoplasm. rx00750, no gene assigned. PMID 16990135. AtBG1 enzymatic activity was activated 4-fold by dehydration
- PR5[AT1G75040] + VPg => PR5|VPg in the cytoplasm. rx00673, no gene assigned. To gain insights about the interaction between potyviral NIa and the host cell during infection, we constructed Tobacco etch virus (TEV, genus Potyvirus) infectious clones in which the VPg or the NIaPro domains of NIa were tagged with the affinity polypeptide Twin-Strep-tag and identified the host proteins targeted by the viral proteins by affinity purification followed by mass spectrometry analysis (AP-MS).
- PSB33[AT1G71500] + VPg => PSB33|VPg in the cytoplasm. rx00666, no gene assigned. To gain insights about the interaction between potyviral NIa and the host cell during infection, we constructed Tobacco etch virus (TEV, genus Potyvirus) infectious clones in which the VPg or the NIaPro domains of NIa were tagged with the affinity polypeptide Twin-Strep-tag and identified the host proteins targeted by the viral proteins by affinity purification followed by mass spectrometry analysis (AP-MS).
- HC-Pro + AGO1[AT1G48410] => AGO1,5,7,10|HC-Pro in the cytoplasm. rx00199, no gene assigned. PMID 33031436. [...] we demonstrated that HCPro and AGO1 [...] interact with each other [...] in planta. These results [...] suggest the possibility that HCPro acts as an RNA silencing suppressor.
- HSP90[AT2G04030,AT3G07770,AT4G24190,AT5G52640,AT5G56000,AT5G56010,AT5G56030] + FKBP62[AT3G25230] => FKBP62|HSP90.1 in the cytoplasm. rx00827, no gene assigned. ROF1 binds heat shock proteins HSP90.1
- VPg + PAB8[AT1G49760] => PABP8|VPg in the cytoplasm. rx00623, no gene assigned. In addition, both VPg and NIb interact with the poly(A)-binding proteins PABP2 (At4g34110), PABP4 (At2g23350), and PABP8 (At1g49760).
- CIPK23[AT1G30270] + CBL1[AT4G17615] => CBL1|CIPK23 in the cytoplasm. rx00828, no gene assigned. In these BiFC assays, both CBL1–CIPK23 and CBL9–CIPK23 complexes were localized to the plasma membrane, as indicated by the production of fluorescence upon protein–protein interaction
- OSCA1[AT4G04340] (s_OSCA1_cyt_p) => OSCA1[AT4G04340] (s_OSCA1_cyt_pa) in the cytoplasm. rx00568, no gene assigned. PMID 35513718. REDUCED HYPEROSMOLALITY-INDUCED [Ca2+]cyt INCREASE 1 (OSCA1), a potential osmosensor is involved in hyperosmotic stress-induced [Ca2+]cyt increases
- CIPK23[AT1G30270] + CBL9[AT5G47100] => CBL9|CIPK23 in the cytoplasm. rx00829, no gene assigned. In these BiFC assays, both CBL1–CIPK23 and CBL9–CIPK23 complexes were localized to the plasma membrane, as indicated by the production of fluorescence upon protein–protein interaction
- AREB/ABF[AT1G45249,AT1G49720,AT3G19290,AT4G34000] (s_AREBABF_cyt_p) => AREB/ABF[AT1G45249,AT1G49720,AT3G19290,AT4G34000] (s_AREBABF_cyt_pa) in the cytoplasm. rx00569, no gene assigned. PMID 19126699, 32012796. Under osmotic stress conditions such as drought and high salinity, the plant hormone abscisic acid (ABA) plays important roles in stress-responsive gene expression mainly through three bZIP transcription factors, AREB1/ABF2, AREB2/ABF4 and ABF3, which are activated by SNF1-related kinase 2s (SnRK2s) such as SRK2D/SnRK2.2, SRK2E/SnRK2.6 and SRK2I/SnRK2.3 (SRK2D/E/I).Here, we report that ABF1 is a functional homolog of AREB1, AREB2, and ABF3 in ABA-dependent gene expression from a comparative analysis between the areb1 areb2 abf3 abf1 and areb1 areb2 abf3 mutants. Therefore, in the presence of A
- AREB/ABF[AT1G45249,AT1G49720,AT3G19290,AT4G34000] + IDD14[AT1G68130] => ABF1|IDD14 in the nucleus. rx00830, no gene assigned. IDD14 physically interacts with ABF family proteins
- AREB/ABF[AT1G45249,AT1G49720,AT3G19290,AT4G34000] + IDD14[AT1G68130] => ABF2|IDD14 in the nucleus. rx00831, no gene assigned. IDD14 physically interacts with ABF family proteins
- NIa-Pro + VPg => NIa-Pro|VPg in the cytoplasm. rx00639, no gene assigned. In the present study, experiments were carried out to detect protein–protein interactions of the PPV proteins in Nicotiana benthamiana cells.
- ARF[AT1G19850,AT2G33860,AT5G60450,AT5G62000] (s_ARF_nuc_pa) => ARF[AT1G19850,AT2G33860,AT5G60450,AT5G62000] (s_ARF_nuc_p) in the nucleus. rx00518, no gene assigned. "Aux/IAA protein blocks ARF-mediated activation of AuxRE-containing promoters"
- IDD14[AT1G68130] + AREB/ABF[AT1G45249,AT1G49720,AT3G19290,AT4G34000] => ABF4|IDD14 in the nucleus. rx00833, no gene assigned. IDD14 physically interacts with ABF family proteins
- VPg + NIb => NIb|VPg in the cytoplasm. rx00640, no gene assigned. In the present study, experiments were carried out to detect protein–protein interactions of the PPV proteins in Nicotiana benthamiana cells.
- phospholipids => PA in the cytoplasm. rx00624, no gene assigned. PLD hydrolyzes phospholipids at the terminal phosphoesteric bond, generating phosphatidic acid (PA)
- ERF-VII[AT1G53910,AT1G72360,AT2G47520,AT3G14230,AT3G16770] (s_ERFVII_cyt_p) => ERF-VII[AT1G53910,AT1G72360,AT2G47520,AT3G14230,AT3G16770] (s_ERFVII_cyt_pa) in the cytoplasm. rx00834, no gene assigned. AtERF72 was strongly phosphorylated by AtMPK6
- VPg + CP => CP|VPg in the cytoplasm. rx00641, no gene assigned. In the present study, experiments were carried out to detect protein–protein interactions of the PPV proteins in Nicotiana benthamiana cells.
- HSFA1d[AT1G32330] + PIF4[AT2G43010] => HSFA1d|PIF4 in the cytoplasm. rx00835, no gene assigned. HSFA1s interact with PIF4 and stabilize PIF4 through interfering with the interaction between PIF4 and photoactivated phyB under warm daytime temperatures.
- CI + PSAK[AT1G30380] => CI|PSAK in the cytoplasm. rx00214, no gene assigned.
- PHYA[AT1G09570] (s_PHYA_cyt_p) => PHYA[AT1G09570] (s_PHYA_cyt_pa) in the cytoplasm. rx00836, no gene assigned.
- VPg + BAS1[AT3G11630] => BAS1|VPg in the cytoplasm. rx00676, no gene assigned. To gain insights about the interaction between potyviral NIa and the host cell during infection, we constructed Tobacco etch virus (TEV, genus Potyvirus) infectious clones in which the VPg or the NIaPro domains of NIa were tagged with the affinity polypeptide Twin-Strep-tag and identified the host proteins targeted by the viral proteins by affinity purification followed by mass spectrometry analysis (AP-MS).
- MPK4,5[AT1G51660,AT3G21220] (s_MPK45_cyt_p) => MPK4,5[AT1G51660,AT3G21220] (s_MPK45_cyt_pa) in the cytoplasm. rx00625, no gene assigned. MKK5 was specifically activated by constitutively active MEKK1 (ΔMEKK1)
- RBC[AT1G67090,AT5G38430,ATCG00490] + VPg => RBCL|VPg in the cytoplasm. rx00677, no gene assigned. To gain insights about the interaction between potyviral NIa and the host cell during infection, we constructed Tobacco etch virus (TEV, genus Potyvirus) infectious clones in which the VPg or the NIaPro domains of NIa were tagged with the affinity polypeptide Twin-Strep-tag and identified the host proteins targeted by the viral proteins by affinity purification followed by mass spectrometry analysis (AP-MS).
- ABI4[AT2G40220] + DELLA[AT1G14920,AT1G66350,AT2G01570,AT3G03450,AT5G17490] => ABI4|RGL2 in the cytoplasm. rx00838, no gene assigned. RGL2 specifically interacts with ABI4, but not ABI3 and ABI5
- PSBP1[AT1G06680] + VPg => PSBP1|VPg in the cytoplasm. rx00678, no gene assigned. To gain insights about the interaction between potyviral NIa and the host cell during infection, we constructed Tobacco etch virus (TEV, genus Potyvirus) infectious clones in which the VPg or the NIaPro domains of NIa were tagged with the affinity polypeptide Twin-Strep-tag and identified the host proteins targeted by the viral proteins by affinity purification followed by mass spectrometry analysis (AP-MS).
- PIF3,4[AT1G09530,SOTUB07G016670.1.1] (s_PIF34_cyt_pa) => PIF3,4[AT1G09530,SOTUB07G016670.1.1] (s_PIF34_cyt_p) in the cytoplasm. rx00839, no gene assigned.
- PIF3,4[AT1G09530,SOTUB07G016670.1.1] (s_PIF34_cyt_pa) => PIF3,4[AT1G09530,SOTUB07G016670.1.1] (s_PIF34_cyt_p) in the cytoplasm. rx00840, no gene assigned.
- Glu + IsoChor => IsoChor-9-Glu in the cytoplasm. rx00514, no gene assigned. PBS3, a GH3 acyl adenylase-family enzyme important for SA accumulation, catalyzes ATP- and Mg2+-dependent conjugation of L-glutamate primarily to the 8-carboxyl of isochorismate and yields the key SA biosynthetic intermediate, isochorismoyl-glutamate A
- IsoChor-9-Glu => SA + N-pyruvoyl-L-Glu in the cytoplasm. rx00515, no gene assigned. EPS1, a BAHD acyltransferase-family protein, ..... produces SA from the isochorismoyl-glutamate A substrate
- SA => SA-Asp in the cytoplasm. rx00419, no gene assigned. PMID 23842113. GH3.5 catalyzes SA-Asp formation in vitro
- SA => MeSA in the cytoplasm. rx00083, no gene assigned.
- MeSA => SA in the cytoplasm. rx00056, no gene assigned.
- IsoChor-9-Glu => SA + N-pyruvoyl-L-Glu in the cytoplasm. rx00516, no gene assigned. isochorismate-9-glutamate,...spontaneously decomposes into SA and 2-hydroxy-acryloyl-N-glutamate
- HY5[AT5G11260] (s_HY5_cyt_p) => HY5[AT5G11260] (s_HY5_cyt_pa) in the cytoplasm. rx00841, no gene assigned.
- VPg + RCA[AT2G39730] => RCA|VPg in the cytoplasm. rx00679, no gene assigned. To gain insights about the interaction between potyviral NIa and the host cell during infection, we constructed Tobacco etch virus (TEV, genus Potyvirus) infectious clones in which the VPg or the NIaPro domains of NIa were tagged with the affinity polypeptide Twin-Strep-tag and identified the host proteins targeted by the viral proteins by affinity purification followed by mass spectrometry analysis (AP-MS).
- VPg + MED37E[AT5G02500] => MED37E|VPg in the cytoplasm. rx00680, no gene assigned. To gain insights about the interaction between potyviral NIa and the host cell during infection, we constructed Tobacco etch virus (TEV, genus Potyvirus) infectious clones in which the VPg or the NIaPro domains of NIa were tagged with the affinity polypeptide Twin-Strep-tag and identified the host proteins targeted by the viral proteins by affinity purification followed by mass spectrometry analysis (AP-MS).
- GA|GID1 + SLR1[LOC_OS06G03710] => GA|GID1|SLR1 in the cytoplasm. rx00289, no gene assigned.
- HY5[AT5G11260] + ABI5[AT2G36270] => ABI5|HY5 in the cytoplasm. rx00846, no gene assigned. ABI5 and HY5 physically interacts in Planta
- IPP2[AT3G02780] + VPg => IPP2|VPg in the cytoplasm. rx00681, no gene assigned. To gain insights about the interaction between potyviral NIa and the host cell during infection, we constructed Tobacco etch virus (TEV, genus Potyvirus) infectious clones in which the VPg or the NIaPro domains of NIa were tagged with the affinity polypeptide Twin-Strep-tag and identified the host proteins targeted by the viral proteins by affinity purification followed by mass spectrometry analysis (AP-MS).
- ABCF1[AT5G60790] + VPg => ABCF1|VPg in the cytoplasm. rx00682, no gene assigned. To gain insights about the interaction between potyviral NIa and the host cell during infection, we constructed Tobacco etch virus (TEV, genus Potyvirus) infectious clones in which the VPg or the NIaPro domains of NIa were tagged with the affinity polypeptide Twin-Strep-tag and identified the host proteins targeted by the viral proteins by affinity purification followed by mass spectrometry analysis (AP-MS).
- MPK3,6[AT2G43790,AT3G45640] (s_MPK36_cyt_p) => MPK3,6[AT2G43790,AT3G45640] (s_MPK36_cyt_pa) in the cytoplasm. rx00851, no gene assigned. MPK6 is activated by heat stress
- CLPR3[AT1G09130] + VPg => CLPR3|VPg in the cytoplasm. rx00683, no gene assigned. To gain insights about the interaction between potyviral NIa and the host cell during infection, we constructed Tobacco etch virus (TEV, genus Potyvirus) infectious clones in which the VPg or the NIaPro domains of NIa were tagged with the affinity polypeptide Twin-Strep-tag and identified the host proteins targeted by the viral proteins by affinity purification followed by mass spectrometry analysis (AP-MS).
- psbB[ATCG00680] + VPg => PSBB|VPg in the cytoplasm. rx00686, no gene assigned. To gain insights about the interaction between potyviral NIa and the host cell during infection, we constructed Tobacco etch virus (TEV, genus Potyvirus) infectious clones in which the VPg or the NIaPro domains of NIa were tagged with the affinity polypeptide Twin-Strep-tag and identified the host proteins targeted by the viral proteins by affinity purification followed by mass spectrometry analysis (AP-MS).
- HSF[AT2G26150] (s_HSF_cyt_p) => HSF[AT2G26150] (s_HSF_cyt_pa) in the cytoplasm. rx00856, no gene assigned. MPK6 phosphorylates HsfA2
- 6K2 + VPg => 6K2|VPg in the cytoplasm. rx00638, no gene assigned. In the present study, experiments were carried out to detect protein–protein interactions of the PPV proteins in Nicotiana benthamiana cells.
- AGO7[AT1G69440] + MIR390[AT2G38325,AT5G58465] => RISC - miR390 in the cytoplasm. rx00626, no gene assigned. AGO7 is uniquely associated with miR390
- CBL2[AT5G55990] + Ca2+ => CBL2|Ca2+ in the cytoplasm. rx00861, no gene assigned. Both GSTCBL2 and GST-CBL3, but not the GST control, were able to bind Ca2+, confirming that CBL2 and CBL3 are indeed Ca2+-binding proteins that can function as calcium sensors
- CIPK3[AT2G26980] + CBL2|Ca2+ => CBL2|CIPK3|Ca2+ in the cytoplasm. rx00875, no gene assigned. Three phylogenetically related CIPKs (CIPK3, CIPK9 and CIPK26; hereafter CIPK3/9/26) drew particular attention because of their interaction with CBL2 and CBL3 (hereafter CBL2/3) in the tonoplast23,24, where the CAX transporters reside. CBL2/3, CIPK3/9/26 and CAX1/3 showed overlapping mRNA expression patterns in both roots and leaves.We also found that a functional CBL–CIPK module required both CIPK kinase activity and its interaction with CBL
- CBL2|Ca2+ + CIPK9[AT1G01140] => CBL2|CIPK9|Ca2+ in the cytoplasm. rx00876, no gene assigned. Three phylogenetically related CIPKs (CIPK3, CIPK9 and CIPK26; hereafter CIPK3/9/26) drew particular attention because of their interaction with CBL2 and CBL3 (hereafter CBL2/3) in the tonoplast23,24, where the CAX transporters reside. CBL2/3, CIPK3/9/26 and CAX1/3 showed overlapping mRNA expression patterns in both roots and leaves.We also found that a functional CBL–CIPK module required both CIPK kinase activity and its interaction with CBL
- CIPK26[AT5G21326] + CBL2|Ca2+ => CBL2|CIPK26|Ca2+ in the cytoplasm. rx00878, no gene assigned. Three phylogenetically related CIPKs (CIPK3, CIPK9 and CIPK26; hereafter CIPK3/9/26) drew particular attention because of their interaction with CBL2 and CBL3 (hereafter CBL2/3) in the tonoplast23,24, where the CAX transporters reside. CBL2/3, CIPK3/9/26 and CAX1/3 showed overlapping mRNA expression patterns in both roots and leaves.We also found that a functional CBL–CIPK module required both CIPK kinase activity and its interaction with CBL
- PORB[AT4G27440] + VPg => PORB|VPg in the cytoplasm. rx00627, no gene assigned. VPg or the NIaPro domains of NIa were tagged with the affinity polypeptide Twin-Strep-tag and identified the host proteins targeted by the viral proteins by affinity purification followed by mass spectrometry analysis (AP-MS).
- CBL3[AT4G26570] + Ca2+ => CBL3|Ca2+ in the cytoplasm. rx00862, no gene assigned. Both GST-CBL2 and GST-CBL3, but not the GST control, were able to bind Ca2+, confirming that CBL2 and CBL3 are indeed Ca2+-binding proteins that can function as calcium sensors
- CIPK3[AT2G26980] + CBL3|Ca2+ => CBL3|CIPK3|Ca2+ in the cytoplasm. rx00881, no gene assigned. Three phylogenetically related CIPKs (CIPK3, CIPK9 and CIPK26; hereafter CIPK3/9/26) drew particular attention because of their interaction with CBL2 and CBL3 (hereafter CBL2/3) in the tonoplast23,24, where the CAX transporters reside. CBL2/3, CIPK3/9/26 and CAX1/3 showed overlapping mRNA expression patterns in both roots and leaves.We also found that a functional CBL–CIPK module required both CIPK kinase activity and its interaction with CBL